De Novo Triacylglycerol Biosynthesis TG(10:0/16:0/i-20:0) (SMP0104942, PW105983)

Organism: Rattus norvegicus
Category: Metabolic

Summary
A triglyceride (TG, triacylglycerol, TAG, or triacylglyceride) is an ester derived from glycerol and three fatty acids. Triglycerides are the main constituents of body fat in humans and other animals, as well as vegetable fat. They are also present in the blood to enable the bidirectional transference of adipose fat and blood glucose from the liver, and are a major component of human skin oils (Wikipedia). De novo biosynthesis of triglycerides is also known as the phosphatidic acid pathway, and it is mainly associated with the liver and adipose tissue. All membrane-localized enzymes are coloured dark green in the image. First, dihydroxyacetone phosphate (or glycerone phosphate) from glycolysis is used by the cytosolic enzyme glycerol-3-phosphate dehydrogenase [NAD(+)] to synthesize sn-glycerol 3-phosphate. Second, the mitochondrial outer membrane enzyme glycerol-3-phosphate acyltransferase esterifies an acyl-group to the sn-1 position of sn-glycerol 3-phosphate to form 1-acyl-sn-glycerol 3-phosphate (lysophosphatidic acid or LPA). The next three steps are localized to the endoplasmic reticulum membrane. The enzyme 1-acyl-sn-glycerol-3-phosphate acyltransferase converts LPA into phosphatidic acid (1,2-diacyl-sn-glycerol 3-phosphate) by esterifying an acyl-group to the sn-2 position of the glycerol backbone. Next, magnesium-dependent phosphatidate phosphatase catalyzes the conversion of phosphatidic acid into diacylglycerol. Last, the enzyme diacylglycerol O-acyltransferase synthesizes triacylglycerol from diacylglycerol and a fatty acyl-CoA.

Steps
1. NADH + Dihydroxyacetone phosphate + Hydrogen Ion => NAD + Glycerol 3-phosphate; catalysed by Glycerol-3-phosphate dehydrogenase [NAD(+)], cytoplasmic (Gpd1l)
2. Decanoyl-CoA + Glycerol 3-phosphate => Coenzyme A + LPA(10:0/0:0); catalysed by Glycerol-3-phosphate acyltransferase 2, mitochondrial (Gpat2)
3. Transport: LPA(10:0/0:0) [Mitochondrial Outer Membrane] => LPA(10:0/0:0) [Endoplasmic Reticulum Membrane]
4. Palmityl-CoA + LPA(10:0/0:0) => Coenzyme A + PA(10:0/16:0); catalysed by 1-acylglycerol-3-phosphate O-acyltransferase 1
5. Water + PA(10:0/16:0) => DG(10:0/16:0/0:0) + Phosphate; catalysed by Lipin 2
6. DG(10:0/16:0/0:0) + Isoeicosanoyl-CoA => Coenzyme A + TG(10:0/16:0/i-20:0); catalysed by Diacylglycerol O-acyltransferase (Dgat1)

Linked pathways
Glycolysis via Dihydroxyacetone phosphate

Proteins
Glycerol-3-phosphate dehydrogenase [NAD(+)] (Gpd1l, D3ZAP9); Glycerol-3-phosphate acyltransferase 2, mitochondrial (Gpat2, D3ZI76); 1-acylglycerol-3-phosphate O-acyltransferase 1; Lipin 2; Diacylglycerol O-acyltransferase 1 (Dgat1, Q9ERM3)

Metabolites
Coenzyme A; DG(10:0/16:0/0:0); Decanoyl-CoA; Dihydroxyacetone phosphate; Glycerol 3-phosphate; Hydrogen Ion; Isoeicosanoyl-CoA; LPA(10:0/0:0); NAD; NADH; PA(10:0/16:0); Palmityl-CoA; Phosphate; TG(10:0/16:0/i-20:0); Water